AGORA2 Escherichia coli XH001: Butanoate metabolism
Organism: Escherichia coli XH001
9 reactions and 10 genes.

1. (S)-3-Hydroxybutanoyl-coa[c] 3-epimerase, EC 5.1.2.3
   (S)-3-hydroxybutanoyl-CoA(4-) <-> (R)-3-hydroxybutanoyl-CoA(4-)  (cytosol)
   Genes: IAM_RS19370 or IAM_RS07765

2. Acetyl-CoA:acetoacetyl-CoA transferase, reversible, EC 2.8.3.8
   Acetoacetyl-CoA + Acetate <-> Acetoacetate + Acetyl-CoA  (cytosol)
   Genes: (IAM_RS18780 or IAM_RS22115) and (IAM_RS22115 or IAM_RS18775)

3. (R)-3-Hydroxybutanoate:NAD+ oxidoreductase, EC 1.1.1.30
   (R)-3-hydroxybutyrate + NAD+ <-> Acetoacetate + H+ + NADH  (cytosol)
   Genes: IAM_RS18240

4. Acetyl-CoA:butyrate-CoA transferase, reversible, EC 2.8.3.8
   Acetate + Butanoyl-CoA <-> Acetyl-CoA + Butyrate  (cytosol)
   Genes: (IAM_RS18780 or IAM_RS22115) and (IAM_RS22115 or IAM_RS18775)

5. glutaryl-CoA dehydrogenase, EC 1.3.8.6
   FAD + glutaryl-CoA(5-) + H+ -> crotonoyl-CoA(4-) + CO2 + FADH2  (cytosol)

6. acyl-CoA dehydrogenase (butanoyl-CoA), EC 1.3.8.1
   crotonoyl-CoA(4-) + H+ + NADH <-> Butanoyl-CoA + NAD+  (cytosol)
   Genes: IAM_RS05750

7. malate decarboxylating oxidoreductase (decarboxylating), EC 1.1.1.83
   D-Malate + NAD+ -> CO2 + NADH + Pyruvate  (cytosol)
   Genes: IAM_RS21610 and IAM_RS21610

8. succinate-semialdehyde dehydrogenase (NAD), reversible, EC 1.2.1.16, 1.2.1.24
   H2O + NAD+ + Succinic semialdehyde <-> 2 H+ + NADH + Succinate  (cytosol)
   Genes: IAM_RS06790

9. succinate-semialdehyde dehydrogenase (NADP), reversible, EC 1.2.1.16
   H2O + NADP+ + Succinic semialdehyde <-> 2 H+ + NADPH + Succinate  (cytosol)
   Genes: IAM_RS18615

Genes: IAM_RS19370, IAM_RS07765, IAM_RS18780, IAM_RS22115, IAM_RS18775, IAM_RS05750, IAM_RS18240, IAM_RS21610, IAM_RS06790, IAM_RS18615